Pentose and glucuronate interconversions in Bordetella petrii
Subsystem of KBase model GCF_000067205.1, a genome-scale metabolic model of Bordetella petrii. It holds 7 reactions and 9 genes.
The model file names no subsystems; reactions are grouped by the subsystem or pathway that their identifiers have in BiGG, VMH, KEGG or MetaCyc, so a group may be only a fragment of its pathway.

1. ATP:D-xylulose 5-phosphotransferase, EC 2.7.1.17
   ATP + D-Lyxulose <-> ADP + H+ + D-Xylulose5-phosphate  (cytosol)
   Genes: BPET_RS22145

2. UTP:alpha-D-glucose-1-phosphate uridylyltransferase, EC 2.7.7.9
   UTP + Glucose-1-phosphate <-> PPi + UDP-glucose  (cytosol)
   Genes: BPET_RS04620 and BPET_RS11450

3. D-Xylonate hydro-lyase, EC 4.2.1.82
   D-Xylonate -> H2O + 2-Dehydro-3-deoxy-D-xylonate  (cytosol)
   Genes: BPET_RS00830

4. 2,5-dioxopentanoate:NADP+ 5-oxidoreductase, EC 1.2.1.26, 1.2.1.3
   H2O + NADP + 2,5-Dioxopentanoate -> NADPH + 2-Oxoglutarate + 2 H+  (cytosol)
   Genes: BPET_RS06355

5. D-altronate hydro-lyase (2-dehydro-3-deoxy-D-gluconate-forming), EC 4.2.1.7
   D-Altronate -> H2O + 2-keto-3-deoxygluconate  (cytosol)
   Genes: BPET_RS20005 and BPET_RS02070

6. D-Mannonate:NAD+ 5-oxidoreductase, EC 1.1.1.57
   NAD + D-Mannonate <-> NADH + H+ + D-Fructuronate  (cytosol)
   Genes: BPET_RS19995

7. L-Arabitol:NADP+ 1-oxidoreductase, EC 1.1.1.21
   NADP + L-Lyxitol <-> NADPH + H+ + L-Arabinose  (cytosol)
   Genes: BPET_RS13270

Genes: BPET_RS22145, BPET_RS04620, BPET_RS11450, BPET_RS00830, BPET_RS06355, BPET_RS20005, BPET_RS02070, BPET_RS19995, BPET_RS13270